Cardiolipin Biosynthesis CL(i-12:0/15:0/i-17:0/i-21:0) (SMP0232561)

Organism: Homo sapiens
Category: Metabolite Pathway / Metabolic

Summary:
Cardiolipin (CL) is an important component of the inner mitochondrial membrane where it constitutes about 20% of the total lipid composition. It is essential for the optimal function of numerous enzymes that are involved in mitochondrial energy metabolism (Wikipedia). Cardiolipin biosynthesis occurs mainly in the mitochondria, but there also exists an alternative synthesis route for CDP-diacylglycerol that takes place in the endoplasmic reticulum. This second route may supplement this pathway. All membrane-localized enzymes are coloured dark green in the image. First, dihydroxyacetone phosphate (or glycerone phosphate) from glycolysis is used by the cytosolic enzyme glycerol-3-phosphate dehydrogenase [NAD(+)] to synthesize sn-glycerol 3-phosphate. Second, the mitochondrial outer membrane enzyme glycerol-3-phosphate acyltransferase esterifies an acyl-group to the sn-1 position of sn-glycerol 3-phosphate to form 1-acyl-sn-glycerol 3-phosphate (lysophosphatidic acid or LPA). Third, the enzyme 1-acyl-sn-glycerol-3-phosphate acyltransferase converts LPA into phosphatidic acid (PA or 1,2-diacyl-sn-glycerol 3-phosphate) by esterifying an acyl-group to the sn-2 position of the glycerol backbone. PA is then transferred to the inner mitochondrial membrane to continue cardiolipin synthesis. Fourth, magnesium-dependent phosphatidate cytidylyltransferase catalyzes the conversion of PA into CDP-diacylglycerol. Fifth, CDP-diacylglycerol--glycerol-3-phosphate 3-phosphatidyltransferase synthesizes phosphatidylglycerophosphate (PGP). Sixth, phosphatidylglycerophosphatase and protein-tyrosine phosphatase dephosphorylates PGP to form phosphatidylglycerol (PG). Last, cardiolipin synthase catalyzes the synthesis of cardiolipin by transferring a phosphatidyl group from a second CDP-diacylglycerol to PG. It requires a divalent metal cation cofactor.

Reactions among these elements:
1. Dihydroxyacetone phosphate + NADH => Glycerol 3-phosphate + NAD; catalysed by Glycerol-3-phosphate dehydrogenase [NAD(+)], cytoplasmic (GPD1)
2. Isododecanoyl-CoA + Glycerol 3-phosphate => Coenzyme A + LysoPA(i-12:0/0:0); catalysed by Glycerol-3-phosphate acyltransferase (GPAM)

Proteins:
Glycerol-3-phosphate dehydrogenase [NAD(+)], cytoplasmic (GPD1, P21695); 1-Acyl-sn-glycerol-3-phosphate acyltransferase epsilon (AGPAT5, Q9NUQ2); Phosphatidate cytidylyltransferase 2 (CDS2, O95674); CDP-diacylglycerol--glycerol-3-phosphate 3-phosphatidyltransferase, mitochondrial (PGS1, Q32NB8); Phosphatidylglycerophosphatase and protein-tyrosine phosphatase 1 (PTPMT1, Q8WUK0); Cardiolipin synthase (CRLS1, Q9UJA2); Glycerol-3-phosphate acyltransferase

Genes in the diagram:
GPAM

Metabolites:
CDP-DG(i-17:0/i-21:0); Coenzyme A; Cytidine monophosphate; Cytidine triphosphate; Dihydroxyacetone phosphate; Glycerol 3-phosphate; Hydrogen Ion; Isododecanoyl-CoA; LysoPA(i-12:0/0:0); NAD; NADH; Pentadecanoyl-CoA; PG(16:0/16:0); Phosphate; Pyrophosphate; Water

References:
PMID 16678169, PMID 21173190, PMID 22409430, PMID 18238778, PMID 16460752, PMID 24549054, PMID 7772607, PMID 14702039, PMID 17974005